A KEGG organism pathway
Organism: Chlamydia trachomatis L2b/Ams2 (Prokaryotes > Bacteria > Chlamydiota > Chlamydia)
Genes are placed on KEGG's reference pathway by orthology. The organism may not use every step.

Reaction sequence 1
1) Pyruvate + Thiamin diphosphate => 2-(alpha-Hydroxyethyl)thiamine diphosphate. Pyruvate + Thiamin diphosphate <=> 2-(alpha-Hydroxyethyl)thiamine diphosphate + CO2 (R00014, EC 1.2.4.1). Catalysed by pyruvate dehydrogenase E1 component subunit alpha: L2BAMS2_00250; pyruvate dehydrogenase E1 component subunit beta: L2BAMS2_00251.
2) 2-(alpha-Hydroxyethyl)thiamine diphosphate + Enzyme N6-(lipoyl)lysine <=> [Dihydrolipoyllysine-residue acetyltransferase] S-acetyldihydrolipoyllysine + Thiamin diphosphate (R03270, EC 1.2.4.1). Catalysed by pyruvate dehydrogenase E1 component subunit alpha: L2BAMS2_00250; pyruvate dehydrogenase E1 component subunit beta: L2BAMS2_00251.
3) [Dihydrolipoyllysine-residue acetyltransferase] S-acetyldihydrolipoyllysine => Acetyl-CoA + Enzyme N6-(dihydrolipoyl)lysine. Acetyl-CoA + Enzyme N6-(dihydrolipoyl)lysine <=> CoA + [Dihydrolipoyllysine-residue acetyltransferase] S-acetyldihydrolipoyllysine (R02569, EC 2.3.1.12). Catalysed by pyruvate dehydrogenase E2 component (dihydrolipoyllysine-residue acetyltransferase): L2BAMS2_00252.
  Alternative to steps 1-3: Pyruvate => Acetyl-CoA. Pyruvate + CoA + NAD+ <=> Acetyl-CoA + CO2 + NADH + H+ (R00209, EC 1.2.1.104). Catalysed by pyruvate dehydrogenase E1 component subunit alpha: L2BAMS2_00250; pyruvate dehydrogenase E1 component subunit beta: L2BAMS2_00251; dihydrolipoyl dehydrogenase: L2BAMS2_00584; pyruvate dehydrogenase E2 component (dihydrolipoyllysine-residue acetyltransferase): L2BAMS2_00252.
4) Enzyme N6-(dihydrolipoyl)lysine <=> Enzyme N6-(lipoyl)lysine. Enzyme N6-(dihydrolipoyl)lysine + NAD+ <=> Enzyme N6-(lipoyl)lysine + NADH + H+ (R07618, EC 1.8.1.4). Catalysed by dihydrolipoyl dehydrogenase: L2BAMS2_00584.

Reaction sequence 2 (genes listed for only part of it)
1) Octanoyl-[acp] => [Lipoyl-carrier protein E2]-N6-octanoyl-L-lysine. Reaction R12427. No gene is listed for this step.
2) [Lipoyl-carrier protein E2]-N6-octanoyl-L-lysine => Enzyme N6-(dihydrolipoyl)lysine. [Lipoyl-carrier protein E2]-N6-octanoyl-L-lysine + [Fe-S] cluster scaffold protein carrying a [4Fe-4S]2+ cluster + 2 S-Adenosyl-L-methionine + 2 Reduced [2Fe-2S] ferredoxin + 8 H+ <=> Enzyme N6-(dihydrolipoyl)lysine + [Fe-S] cluster scaffold protein + 2 Hydrogen sulfide + 4 Fe2+ + 2 L-Methionine + 2 5'-Deoxyadenosine + 2 Oxidized [2Fe-2S] ferredoxin (R12423, EC 2.8.1.8). Catalysed by lipoyl synthase: L2BAMS2_00585.
3) From the substrate of step 1: Octanoyl-[acp] => [Glycine cleavage system H]-N6-octanoyl-L-lysine. Reaction R12428. No gene is listed for this step.
4) [Glycine cleavage system H]-N6-octanoyl-L-lysine => Dihydrolipoylprotein. [Glycine cleavage system H]-N6-octanoyl-L-lysine + [Fe-S] cluster scaffold protein carrying a [4Fe-4S]2+ cluster + 2 S-Adenosyl-L-methionine + 2 Reduced [2Fe-2S] ferredoxin + 8 H+ <=> Dihydrolipoylprotein + [Fe-S] cluster scaffold protein + 2 Hydrogen sulfide + 4 Fe2+ + 2 L-Methionine + 2 5'-Deoxyadenosine + 2 Oxidized [2Fe-2S] ferredoxin (R12424, EC 2.8.1.8). Catalysed by lipoyl synthase: L2BAMS2_00585.

Further reactions
  Dihydrolipoylprotein <=> Lipoylprotein. Dihydrolipoylprotein + NAD+ <=> Lipoylprotein + NADH + H+ (R03815, EC 1.8.1.4). Catalysed by dihydrolipoyl dehydrogenase: L2BAMS2_00584.
  2-Oxoglutarate + Thiamin diphosphate => 3-Carboxy-1-hydroxypropyl-ThPP. 2-Oxoglutarate + Thiamin diphosphate <=> 3-Carboxy-1-hydroxypropyl-ThPP + CO2 (R00621, EC 1.2.4.2). Catalysed by 2-oxoglutarate dehydrogenase E1 component: L2BAMS2_00056.
  3-Carboxy-1-hydroxypropyl-ThPP + Enzyme N6-(lipoyl)lysine <=> [Dihydrolipoyllysine-residue succinyltransferase] S-succinyldihydrolipoyllysine + Thiamin diphosphate (R03316, EC 1.2.4.2). Catalysed by 2-oxoglutarate dehydrogenase E1 component: L2BAMS2_00056.
  Links Thiamin diphosphate + 3-Methyl-2-oxobutanoic acid and 2-Methyl-1-hydroxypropyl-ThPP. 3-Methyl-2-oxobutanoic acid + Thiamin diphosphate <=> 2-Methyl-1-hydroxypropyl-ThPP + CO2 (R07599, EC 1.2.4.4). Catalysed by 2-oxoisovalerate dehydrogenase E1 component: L2BAMS2_00351.
  Links 2-Methyl-1-hydroxypropyl-ThPP + Enzyme N6-(lipoyl)lysine and Thiamin diphosphate + [Dihydrolipoyllysine-residue (2-methylpropanoyl)transferase] S-(2-methylpropanoyl)dihydrolipoyllysine. 2-Methyl-1-hydroxypropyl-ThPP + Enzyme N6-(lipoyl)lysine <=> [Dihydrolipoyllysine-residue (2-methylpropanoyl)transferase] S-(2-methylpropanoyl)dihydrolipoyllysine + Thiamin diphosphate (R07600, EC 1.2.4.4). Catalysed by 2-oxoisovalerate dehydrogenase E1 component: L2BAMS2_00351.
  Links Thiamin diphosphate + 4-Methyl-2-oxopentanoate and 3-Methyl-1-hydroxybutyl-ThPP. 4-Methyl-2-oxopentanoate + Thiamin diphosphate <=> 3-Methyl-1-hydroxybutyl-ThPP + CO2 (R07601, EC 1.2.4.4). Catalysed by 2-oxoisovalerate dehydrogenase E1 component: L2BAMS2_00351.
  Links 3-Methyl-1-hydroxybutyl-ThPP + Enzyme N6-(lipoyl)lysine and Thiamin diphosphate + [Dihydrolipoyllysine-residue (2-methylpropanoyl)transferase] S-(3-methylbutanoyl)dihydrolipoyllysine. 3-Methyl-1-hydroxybutyl-ThPP + Enzyme N6-(lipoyl)lysine <=> [Dihydrolipoyllysine-residue (2-methylpropanoyl)transferase] S-(3-methylbutanoyl)dihydrolipoyllysine + Thiamin diphosphate (R07602, EC 1.2.4.4). Catalysed by 2-oxoisovalerate dehydrogenase E1 component: L2BAMS2_00351.
  Links Thiamin diphosphate + (S)-3-Methyl-2-oxopentanoic acid and 2-Methyl-1-hydroxybutyl-ThPP. (S)-3-Methyl-2-oxopentanoic acid + Thiamin diphosphate <=> 2-Methyl-1-hydroxybutyl-ThPP + CO2 (R07603, EC 1.2.4.4). Catalysed by 2-oxoisovalerate dehydrogenase E1 component: L2BAMS2_00351.
  Links 2-Methyl-1-hydroxybutyl-ThPP + Enzyme N6-(lipoyl)lysine and Thiamin diphosphate + [Dihydrolipoyllysine-residue (2-methylpropanoyl)transferase] S-(2-methylbutanoyl)dihydrolipoyllysine. 2-Methyl-1-hydroxybutyl-ThPP + Enzyme N6-(lipoyl)lysine <=> [Dihydrolipoyllysine-residue (2-methylpropanoyl)transferase] S-(2-methylbutanoyl)dihydrolipoyllysine + Thiamin diphosphate (R07604, EC 1.2.4.4). Catalysed by 2-oxoisovalerate dehydrogenase E1 component: L2BAMS2_00351.
  [Dihydrolipoyllysine-residue succinyltransferase] S-glutaryldihydrolipoyllysine => Enzyme N6-(dihydrolipoyl)lysine + Glutaryl-CoA. Glutaryl-CoA + Enzyme N6-(dihydrolipoyl)lysine <=> CoA + [Dihydrolipoyllysine-residue succinyltransferase] S-glutaryldihydrolipoyllysine (R02571, EC 2.3.1.61). Catalysed by 2-oxoglutarate dehydrogenase E2 component (dihydrolipoamide succinyltransferase): L2BAMS2_00057, L2BAMS2_00414.
  [Dihydrolipoyllysine-residue succinyltransferase] S-succinyldihydrolipoyllysine => Succinyl-CoA + Enzyme N6-(dihydrolipoyl)lysine. Succinyl-CoA + Enzyme N6-(dihydrolipoyl)lysine <=> CoA + [Dihydrolipoyllysine-residue succinyltransferase] S-succinyldihydrolipoyllysine (R02570, EC 2.3.1.61). Catalysed by 2-oxoglutarate dehydrogenase E2 component (dihydrolipoamide succinyltransferase): L2BAMS2_00057, L2BAMS2_00414.

Other genes on the map
  L2BAMS2_00290: Lipoate-protein ligase
  L2BAMS2_00524: lipoate-protein ligase
  L2BAMS2_00287: glycine cleavage system protein H [K02437]

Name of this pathway: Lipoic acid metabolism - Chlamydia trachomatis L2b/Ams2
KEGG pathway ctla00785
Class: Metabolism > Metabolism of cofactors and vitamins

Modules complete in this genome
  Pyruvate oxidation, pyruvate => acetyl-CoA (M00307)
